Inositol phosphate metabolism in Escherichia coli 9 0111
Subsystem of AGORA2 Escherichia coli 9 0111, a genome-scale metabolic model of Escherichia coli 9 0111, version 2.01. It holds 11 reactions and 10 genes.

1. 1-Phosphatidyl-1D-Myo-Inositol-3, 4-Bisphosphate 4-Phosphohydrolase (HMR_6549), EC 3.1.3.66
   H2O + 1-phosphatidyl-1D-myo-inositol 3,4-bisphosphate(5-) => 1-phosphatidyl-1D-myo-inositol 3-phosphate(3-) + phosphate  (cytosol)
   Genes: EC90111_RS08660

2. Inositol-1, 4, 5-Trisphosphate 3-Kinase (MI145PK)
   ATP + 1D-myo-inositol 1,4,5-trisphosphate(6-) => ADP + H+ + 1D-myo-inositol 1,3,4,5-tetrakisphosphate(8-)  (cytosol)
   Genes: WP_000570545.1 or EC90111_RS14025

3. Inositol-1, 3, 4, 5-Trisphosphate 5-Phosphatase (MI1345PP)
   H2O + 1D-myo-inositol 1,3,4,5-tetrakisphosphate(8-) => 1D-myo-inositol 1,3,4-trisphosphate(6-) + phosphate  (cytosol)
   Genes: WP_000589439.1

4. Inositol-1, 4, 5-Trisphosphate 5-Phosphatase (MI145PP)
   H2O + 1D-myo-inositol 1,4,5-trisphosphate(6-) => (1R,2R,3R,4R,5R,6S)-2,3,5,6-tetrahydroxy-4-(phosphonatooxy)cyclohexyl phosphate + phosphate  (cytosol)
   Genes: WP_000589439.1

5. Myo-Inositol 1-Phosphatase (MI1PP), EC 3.1.3.25
   H2O + 1D-myo-inositol 1-phosphate(2-) => myo-inositol + phosphate  (cytosol)
   Genes: EC90111_RS22225

6. Inositol-3, 4-Bisphosphate 4-Phosphatase (MI34PP), EC 3.1.3.66
   H2O + 1D-myo-Inositol 3,4-bisphosphate => 1D-myo-inositol 3-phosphate(2-) + phosphate  (cytosol)
   Genes: EC90111_RS08660

7. Myo-Inositol 3-Phosphatase (MI3PP), EC 3.1.3.25
   H2O + 1D-myo-inositol 3-phosphate(2-) => myo-inositol + phosphate  (cytosol)
   Genes: EC90111_RS22225

8. Myo-Inositol 4-Phosphatase (MI4PP), EC 3.1.3.25
   H2O + 1D-myo-inositol 4-phosphate(2-) => myo-inositol + phosphate  (cytosol)
   Genes: EC90111_RS22225

9. myo-Inositol-hexakisphosphate 6-phosphohydrolase (MINOHPPH)
   H2O + myo-inositol hexakisphosphate(12-) <=> myo-inositol 1,3,4,5,6-pentakisphosphate(10-) + phosphate  (cytosol)
   Genes: EC90111_RS05925 or WP_001132955.1

10. Phosphatidylinositol-3,4,5-trisphosphate 3-phosphohydrolase (PITPPH)
   H2O + 1-phosphatidyl-1D-myo-inositol 3,4,5-trisphosphate(7-) <=> phosphatidylinositol 4,5-bisphosphate + phosphate  (cytosol)
   Genes: WP_000491511.1

11. ATP:1-phosphatidyl-1D-myo-inositol-4-phosphate 5-phosphotransferase (PMIPPT)
   ATP + 1-phosphatidyl-1D-myo-inositol 4-phosphate(3-) <=> ADP + H+ + phosphatidylinositol 4,5-bisphosphate  (cytosol)
   Genes: WP_000193393.1 or WP_000818618.1